One subsystem of AGORA2 Staphylococcus epidermidis VCU128, a genome-scale metabolic model of Staphylococcus epidermidis VCU128, version 2.01: 14 reactions and 27 genes.

reaction | equation | compartment | EC | gene rule | PMID
ADP:alpha-D-aldose-1-phosphate adenylyltransferase | ADP + beta-L-Aldose 1-phosphate <=> ADP-aldose + phosphate | cytosol | - | WP_002447030.1 | -
Amide hydrolase | Amide + H2O <=> R total + Ammonium | cytosol | - | (SEVCU128_RS08020 or WP_002490654.1 or SEVCU128_RS02430 or SEVCU128_RS04250) or (SEVCU128_RS03505 or SEVCU128_RS06770 or WP_002447478.1) | -
D-Glyceraldehyde 3-phosphate phosphatase | L-arginine + Glyceraldehyde 3-phosphate <=> H+ + L-N2-(2-Carboxyethyl)arginine + phosphate | cytosol | - | SEVCU128_RS01630 or SEVCU128_RS01735 or WP_002490700.1 or WP_002490695.1 | -
Carboxylic Acid Dissociation | CO2 + H2O <=> H+ + Bicarbonate | cytosol | 4.2.1.1 | - | -
alcohol:NAD+ oxidoreductase | 2-Hydroxymethylnaphthalene + NAD+ <=> 2-Naphthaldehyde + H+ + NADH | cytosol | - | WP_002490818.1 or SEVCU128_RS03230 or WP_001829310.1 or SEVCU128_RS00610 or WP_002458223.1 | -
alcohol:NAD+ oxidoreductase | 1-Hydroxymethylnaphthalene + NAD+ <=> 1-Naphthaldehyde + H+ + NADH | cytosol | - | WP_002490818.1 or SEVCU128_RS03230 or WP_001829310.1 or SEVCU128_RS00610 or WP_002458223.1 | -
primary_alcohol:NAD+ oxidoreductase | Primary alcohol + NAD+ <=> Aldehyde + H+ + NADH | cytosol | - | WP_002458223.1 or WP_001829310.1 or SEVCU128_RS00610 or SEVCU128_RS03230 or WP_002490818.1 | -
2-Oxo-acid carboxy-lyase | 2-Oxocarboxylate + H+ <=> Aldehyde + CO2 | cytosol | - | SEVCU128_RS04295 or WP_002490421.1 | -
[Acetyl-CoA carboxylase] phosphate phosphohydrolase | [Acetyl-CoA carboxylase] phosphate + H2O <=> [Acetyl-CoA carboxylase] + H+ + phosphate | cytosol | - | WP_002475469.1 or EQW00_RS04890 [WP_001830437.1] | -
Peroxidase (Multiple Substrates) | Hydrogen peroxide + methanol => formaldehyde + 2 H2O | cytosol | 1.11.1.21, 1.11.1.6, 1.11.1.7 | WP_002475746.1 or SEVCU128_RS06885 | -
D-Amino acid:pyruvate aminotransferase | D-Amino acid + H+ + Pyruvate <=> 2-Oxocarboxylate + D-alanine | cytosol | - | WP_002474955.1 | -
Secondary_alcohol:NAD+ oxidoreductase | Secondary alcohol + NAD+ <=> H+ + Ketone + NADH | cytosol | - | WP_002458223.1 or WP_002490818.1 or WP_001829310.1 or SEVCU128_RS00610 or SEVCU128_RS03230 | -
CTP:D-Tagatose 6-Phosphate 1-Phosphotransferase | D-tagatofuranose 6-phosphate(2-) + CTP <=> D-tagatofuranose 1,6-bisphosphate(4-) + CDP + H+ | cytosol | - | WP_002456016.1 or SEVCU128_RS06650 or SEVCU128_RS06655 | -
ITP:D-Tagatose 6-Phosphate 1-Phosphotransferase | D-tagatofuranose 6-phosphate(2-) + ITP(3-) <=> D-tagatofuranose 1,6-bisphosphate(4-) + H+ + IDP(3-) | cytosol | - | WP_002456016.1 or SEVCU128_RS06650 or SEVCU128_RS06655 | -

Genes: WP_002447030.1, SEVCU128_RS08020, WP_002490654.1, SEVCU128_RS02430, SEVCU128_RS04250, SEVCU128_RS03505, SEVCU128_RS06770, WP_002447478.1, SEVCU128_RS01630, SEVCU128_RS01735, WP_002490700.1, WP_002490695.1, SEVCU128_RS04295, WP_002490421.1, WP_002490818.1, SEVCU128_RS03230, WP_001829310.1, SEVCU128_RS00610, WP_002458223.1, WP_002475469.1, EQW00_RS04890, WP_002475746.1, SEVCU128_RS06885, WP_002474955.1, WP_002456016.1, SEVCU128_RS06650, SEVCU128_RS06655

Subsystem: Miscellaneous